De Novo Triacylglycerol Biosynthesis TG(15:0/22:0/24:0) (SMP0065084, PW066094)

Organism: Mus musculus
Category: Metabolite Pathway / Metabolic
Propagated by homology from SMP0017054

Description
A triglyceride (TG, triacylglycerol, TAG, or triacylglyceride) is an ester derived from glycerol and three fatty acids. Triglycerides are the main constituents of body fat in humans and other animals, as well as vegetable fat. They are also present in the blood to enable the bidirectional transference of adipose fat and blood glucose from the liver, and are a major component of human skin oils (Wikipedia). De novo biosynthesis of triglycerides is also known as the phosphatidic acid pathway, and it is mainly associated with the liver and adipose tissue. All membrane-localized enzymes are coloured dark green in the image. First, dihydroxyacetone phosphate (or glycerone phosphate) from glycolysis is used by the cytosolic enzyme glycerol-3-phosphate dehydrogenase [NAD(+)] to synthesize sn-glycerol 3-phosphate. Second, the mitochondrial outer membrane enzyme glycerol-3-phosphate acyltransferase esterifies an acyl-group to the sn-1 position of sn-glycerol 3-phosphate to form 1-acyl-sn-glycerol 3-phosphate (lysophosphatidic acid or LPA). The next three steps are localized to the endoplasmic reticulum membrane. The enzyme 1-acyl-sn-glycerol-3-phosphate acyltransferase converts LPA into phosphatidic acid (1,2-diacyl-sn-glycerol 3-phosphate) by esterifying an acyl-group to the sn-2 position of the glycerol backbone. Next, magnesium-dependent phosphatidate phosphatase catalyzes the conversion of phosphatidic acid into diacylglycerol. Last, the enzyme diacylglycerol O-acyltransferase synthesizes triacylglycerol from diacylglycerol and a fatty acyl-CoA.

Steps
1. NADH + Dihydroxyacetone phosphate + Hydrogen Ion => NAD + Glycerol 3-phosphate; catalysed by Glycerol-3-phosphate dehydrogenase [NAD(+)], cytoplasmic (Gpd1)
2. Pentadecanoyl-CoA + Glycerol 3-phosphate => Coenzyme A + LPA(15:0/0:0); catalysed by Glycerol-3-phosphate acyltransferase 1, mitochondrial (Gpam)
3. Transport: LPA(15:0/0:0) [Mitochondrial Outer Membrane] => LPA(15:0/0:0) [Endoplasmic Reticulum Membrane]
4. Docosanoyl-CoA + LPA(15:0/0:0) => Coenzyme A + PA(15:0/22:0); catalysed by 1-acyl-sn-glycerol-3-phosphate acyltransferase beta (Agpat2)
5. PA(15:0/22:0) + Water => DG(15:0/22:0/0:0) + Phosphate; catalysed by Phosphatidate phosphatase LPIN1 (Lpin1)
6. Tetracosanoyl-CoA + DG(15:0/22:0/0:0) => Coenzyme A + TG(15:0/22:0/24:0); catalysed by Diacylglycerol O-acyltransferase 1 (Dgat1)

Linked pathways
Glycolysis via Dihydroxyacetone phosphate

Proteins
Diacylglycerol O-acyltransferase 1 (Dgat1, Q9Z2A7); Glycerol-3-phosphate acyltransferase 1, mitochondrial (Gpam, Q61586); Phosphatidate phosphatase LPIN1 (Lpin1, Q91ZP3); 1-acyl-sn-glycerol-3-phosphate acyltransferase beta (Agpat2, Q8K3K7); Glycerol-3-phosphate dehydrogenase [NAD(+)], cytoplasmic (Gpd1, P13707)

Metabolites
Coenzyme A; DG(15:0/22:0/0:0); Dihydroxyacetone phosphate; Docosanoyl-CoA; Glycerol 3-phosphate; Hydrogen Ion; LPA(15:0/0:0); NAD; NADH; PA(15:0/22:0); Pentadecanoyl-CoA; Phosphate; TG(15:0/22:0/24:0); Tetracosanoyl-CoA; Water

References
PMID 8944226, PMID 3027100, PMID 3755721, PMID 3015943, PMID 11792863, PMID 11138012, PMID 16141072